Organism: Bos taurus
Category: Metabolic
Propagated by homology from PW026162

Description
A triglyceride (TG, triacylglycerol, TAG, or triacylglyceride) is an ester derived from glycerol and three fatty acids. Triglycerides are the main constituents of body fat in humans and other animals, as well as vegetable fat. They are also present in the blood to enable the bidirectional transference of adipose fat and blood glucose from the liver, and are a major component of human skin oils. (Wikipedia) De novo biosynthesis of triglycerides is also known as the phosphatidic acid pathway, and it is mainly associated with the liver and adipose tissue. All membrane-localized enzymes are coloured dark green in the image. First, dihydroxyacetone phosphate (or glycerone phosphate) from glycolysis is used by the cytosolic enzyme glycerol-3-phosphate dehydrogenase [NAD(+)] to synthesize sn-glycerol 3-phosphate. Second, the mitochondrial outer membrane enzyme glycerol-3-phosphate acyltransferase esterifies an acyl-group to the sn-1 position of sn-glycerol 3-phosphate to form 1-acyl-sn-glycerol 3-phosphate (lysophosphatidic acid or LPA). The next three steps are localized to the endoplasmic reticulum membrane. The enzyme 1-acyl-sn-glycerol-3-phosphate acyltransferase converts LPA into phosphatidic acid (1,2-diacyl-sn-glycerol 3-phosphate) by esterifying an acyl-group to the sn-2 position of the glycerol backbone. Next, magnesium-dependent phosphatidate phosphatase catalyzes the conversion of phosphatidic acid into diacylglycerol. Last, the enzyme diacylglycerol O-acyltransferase synthesizes triacylglycerol from diacylglycerol and a fatty acyl-CoA.

Reactions among these elements
1. Dihydroxyacetone phosphate + NADH => Glycerol 3-phosphate + NAD; catalyst: Glycerol-3-phosphate dehydrogenase [NAD(+)], cytoplasmic (GPD1)
2. Adrenoyl-CoA + Glycerol 3-phosphate => Coenzyme A + LysoPA(22:4(7Z,10Z,13Z,16Z)/0:0); catalyst: Glycerol-3-phosphate acyltransferase (GNPAT)
3. LysoPA(22:4(7Z,10Z,13Z,16Z)/0:0) + Palmitoleyl-CoA => Coenzyme A + PA(22:4(7Z,10Z,13Z,16Z)/16:1(9Z)); catalyst: 1-Acyl-sn-glycerol-3-phosphate acyltransferase
4. PA(22:4(7Z,10Z,13Z,16Z)/16:1(9Z)) + Water => DG(22:4(7Z,10Z,13Z,16Z)/16:1(9Z)/0:0) + Phosphate; catalyst: Phosphatidate phosphatase
5. DG(22:4(7Z,10Z,13Z,16Z)/16:1(9Z)/0:0) + Eicosatetraenoyl-CoA => TG(22:4(7Z,10Z,13Z,16Z)/16:1(9Z)/20:4(8Z,11Z,14Z,17Z)) + Coenzyme A; catalyst: Diacylglycerol O-acyltransferase

Proteins
Glycerol-3-phosphate dehydrogenase [NAD(+)], cytoplasmic (GPD1, Q5EA88)

Metabolites
Adrenoyl-CoA; Coenzyme A; DG(22:4(7Z,10Z,13Z,16Z)/16:1(9Z)/0:0); Dihydroxyacetone phosphate; Eicosatetraenoyl-CoA; Glycerol 3-phosphate; Hydrogen Ion; LysoPA(22:4(7Z,10Z,13Z,16Z)/0:0); NAD; NADH; PA(22:4(7Z,10Z,13Z,16Z)/16:1(9Z)); Palmitoleyl-CoA; Phosphate; TG(22:4(7Z,10Z,13Z,16Z)/16:1(9Z)/20:4(8Z,11Z,14Z,17Z)); Water

Pathway: De Novo Triacylglycerol Biosynthesis TG(22:4(7Z,10Z,13Z,16Z)/16:1(9Z)/20:4(8Z,11Z,14Z,17Z)) (PW159195)